One subsystem of Path2Models BMID000000140757, a genome-scale metabolic model of Buchnera aphidicola subsp. Acyrthosiphon pisum (strain LL01): 2 reactions and 3 genes.
The model assigns no subsystems; reactions are grouped by the KEGG pathway of their KEGG reaction, so a group may be only a fragment of its pathway. Arrows are two-way because the pipeline did not curate directions.

1. S-adenosylmethioninamine:spermidine 3-aminopropyltransferase, EC 2.5.1.16, 2.5.1.22
   H(+) + 5'-S-methyl-5'-thioadenosine + spermine(4+) <=> spermidine(3+) + S-adenosylmethioninaminium  (intracellular)
   Genes: CWO_01070

2. (R)-Pantoate:beta-alanine ligase (AMP-forming), EC 6.3.2.1
   H(+) + diphosphate(3-) + AMP + (R)-pantothenate <=> beta-alanine zwitterion + ATP + (R)-pantoate  (intracellular)
   Genes: CWO_01000 or MetaCyc_BU196_MONOMER

Genes: CWO_01070, CWO_01000, MetaCyc_BU196_MONOMER

Subsystem: beta-Alanine metabolism